Methionine and cysteine metabolism in Escherichia coli KTE191
Subsystem of AGORA2 Escherichia coli KTE191, a genome-scale metabolic model of Escherichia coli KTE191, version 2.01. It holds 28 reactions and 43 genes.

1. homoserine O-succinyltransferase, EC 2.3.1.46
   L-homoserine + Succinyl-CoA → Coenzyme A + O-Succinyl-L-homoserine  (cytosol)
   Genes: 1181737.3.4948.peg

2. O-succinylhomoserine lyase reversible, EC 4.2.99.9
   L-cysteine + O-Succinyl-L-homoserine ⇌ L-cystathionine + proton + Succinate  (cytosol)
   Genes: A13S_RS01505 or WP_000197201.1

3. cystathionine b-lyase, EC 4.4.1.8
   L-cystathionine + Water → L-homocysteine + Ammonium + Pyruvate  (cytosol)
   Genes: 1181737.3.3808_18.peg

4. Adenosylhomocysteinase, EC 3.3.1.1
   S-Adenosyl-L-homocysteine + Water ⇌ Adenosine + L-homocysteine  (cytosol)
   Genes: A13S_RS02060 or WP_001467910.1 or WP_001351729.1

5. Cystathionine Beta-Synthase, EC 4.2.1.22
   L-homocysteine + L-serine → L-cystathionine + Water  (cytosol)
   Genes: 1181737.3.3156_5.peg or 1181737.3.3162_5.peg

6. Methionine Synthase, EC 2.1.1.13
   5-Methyltetrahydrofolate + L-homocysteine → proton + L-methionine + 5,6,7,8-Tetrahydrofolate  (cytosol)
   Genes: 1181737.3.4954.peg

7. Methionine Adenosyltransferase, EC 2.5.1.6
   ATP + Water + L-methionine → S-Adenosyl-L-methionine + hydrogenphosphate + Diphosphate  (cytosol)
   Genes: A13S_RS07165

8. Methyltransferase, EC 2.1.1.-
   5 Methyltetrahydropteroyltri L glutamate + S-Adenosyl-L-homocysteine + proton ⇌ S-Adenosyl-L-methionine + Tetrahydropteroyltri L glutamate  (cytosol)
   Genes: WP_000153917.1 or A13S_RS02125

9. S-adenosyl-L-methionine:(S)-coclaurine-N-methyltransferase
   S-Adenosyl-L-methionine + (S)-Coclaurine ⇌ S-Adenosyl-L-homocysteine + proton + (S)-N-Methylcoclaurine  (cytosol)
   Genes: A13S_RS14100 or WP_001286588.1

10. S-adenosylhomocysteine nucleosidase reversible, EC 3.2.2.9
   S-Adenosyl-L-homocysteine + Water ⇌ Adenine + S-Ribosyl-L-homocysteine  (cytosol)
   Genes: A13S_RS21225 and A13S_RS21225

11. S-ribosylhomocysteine cleavage enzyme, EC 4.4.1.21
   S-Ribosyl-L-homocysteine → 4,5-dihydroxy-2,3-pentanedione + L-homocysteine  (cytosol)
   Genes: A13S_RS08500 or WP_001130208.1

12. 5 methyltetrahydropteroyltriglutamate homocysteine S methyltransferase, EC 2.1.1.14
   5 Methyltetrahydropteroyltri L glutamate + L-homocysteine → L-methionine + Tetrahydropteroyltri L glutamate  (cytosol)
   Genes: 1181737.3.4744_18.peg

13. L-methionine-S-oxide reductase, reversible, EC 1.8.4.13, 1.8.4.14
   L-Methionine Sulfoxide + Reduced thioredoxin ⇌ Water + L-methionine + Oxidized thioredoxin  (cytosol)
   Genes: A13S_RS23280

14. cysteine synthase (Thiosulfate), EC 2.5.1.47
   O-Acetyl-L-serine + Reduced thioredoxin + thiosulfate(2-) ⇌ Acetate + L-cysteine + proton + Sulfite + Oxidized thioredoxin  (cytosol)
   Genes: A13S_RS09595

15. Cysteine Desulfhydrase, EC 4.4.1.1
   L-cysteine + Water → Hydrogen sulfide + Ammonium + Pyruvate  (cytosol)
   Genes: A13S_RS06555 or WP_001314161.1

16. cysteine synthase, EC 2.5.1.47
   O-Acetyl-L-serine + Hydrogen sulfide → Acetate + L-cysteine + proton  (cytosol)
   Genes: 1181737.3.3156_5.peg or 1181737.3.3162_5.peg

17. Cysteine Transaminase, EC 2.6.1.1, 2.6.1.3
   2-Oxoglutarate + L-cysteine ⇌ L-glutamate + 3-mercaptopyruvate  (cytosol)
   Genes: WP_000612054.1

18. 2-keto-4-methylthiobutyrate transamination, EC 2.6.1.5, 2.6.1.57
   2-keto-4-methylthiobutyrate + L-glutamate → 2-Oxoglutarate + L-methionine  (cytosol)
   Genes: A13S_RS19055

19. 3-Mercaptopyruvate:Cyanide Sulfurtransferase, EC 2.8.1.2
   3-mercaptopyruvate + Sulfite → Pyruvate + thiosulfate(2-)  (cytosol)
   Genes: WP_000951218.1 or A13S_RS18030

20. 3-sulfolactate bisulfite-lyase
   3-Sulfolactate ⇌ proton + Pyruvate + Sulfite  (cytosol)
   Genes: A13S_RS13595 or WP_001237802.1

21. 3-Mercaptolactate:NAD+ Oxidoreductase, EC 1.1.1.27
   3-Mercaptolactate + Nicotinamide adenine dinucleotide ⇌ proton + 3-mercaptopyruvate + Nicotinamide adenine dinucleotide - reduced  (cytosol)
   Genes: A13S_RS03530 or A13S_RS22920

22. 3-Mercaptopyruvate Sulfurtransferase, EC 2.8.1.2
   hydrogen cyanide + 3-mercaptopyruvate → proton + Pyruvate + thiocyanate  (cytosol)
   Genes: WP_000951218.1 or A13S_RS18030

23. O-Acetyl-L-homoserine succinate-lyase (adding cysteine), EC 2.5.1.48
   O-Acetyl-L-homoserine + L-cysteine → Acetate + L-cystathionine + proton  (cytosol)
   Genes: 1181737.3.4874.peg

24. S-adenosyl-L-methionine:S-adenosyl-L-methionine 3-amino-3-carboxypropyltransferase
   3 S-Adenosyl-L-methionine ⇌ 3 5-Methylthioadenosine + 4 proton + Nicotianamine  (cytosol)
   Genes: A13S_RS09595

25. O-succinylhomoserine lyase (elimination), reversible, EC 4.2.99.9
   Water + O-Succinyl-L-homoserine ⇌ 2-Oxobutanoate + proton + Ammonium + Succinate  (cytosol)
   Genes: WP_000197201.1 or A13S_RS01505

26. RE3009C
   Phosphoadenosine phosphosulfate + Reduced thioredoxin → 2 proton + adenosine 3,5-bismonophosphate(4-) + Sulfite + Oxidized thioredoxin  (cytosol)
   Genes: (A13S_RS08110 and unknown gene) or (WP_000534665.1 or WP_000526507.1 or WP_000213028.1)

27. Serine acetyltransferase (EC 2.3.1.30)
   Acetyl-CoA + L-serine → O-Acetyl-L-serine + Coenzyme A  (cytosol)
   Genes: 1181737.3.4446_1.peg or 1181737.3.843_4.peg

28. L-Serine Ammonia-Lyase Ec:4.3.1.17
   L-serine → Ammonium + Pyruvate  (cytosol)
   Genes: WP_000624298.1 or WP_000622132.1 or ((A13S_RS07935 or A13S_RS05985 or A13S_RS12840) and (A13S_RS07935 or A13S_RS05985 or A13S_RS12840))

Genes: WP_000153917.1, A13S_RS02125, A13S_RS02060, WP_001467910.1, WP_001351729.1, A13S_RS21225, A13S_RS14100, WP_001286588.1, A13S_RS09595, A13S_RS06555, WP_001314161.1, 1181737.3.3156_5.peg, 1181737.3.3162_5.peg, WP_000612054.1, 1181737.3.3808_18.peg, WP_000951218.1, A13S_RS18030, 1181737.3.4948.peg, A13S_RS03530, A13S_RS22920, A13S_RS07165, 1181737.3.4874.peg, 1181737.3.4954.peg, A13S_RS23280, 1181737.3.4744_18.peg, A13S_RS08110, WP_000534665.1, WP_000526507.1, WP_000213028.1, A13S_RS08500, WP_001130208.1, 1181737.3.4446_1.peg, 1181737.3.843_4.peg, A13S_RS01505, WP_000197201.1, A13S_RS13595, WP_001237802.1, A13S_RS19055, WP_000624298.1, WP_000622132.1, A13S_RS07935, A13S_RS05985, A13S_RS12840